One subsystem of AGORA2 Lactobacillus gasseri ATCC 33323, a genome-scale metabolic model of Lactobacillus gasseri ATCC 33323, version 2.01: 8 reactions and 1 gene.
Reactions are grouped by the subsystem they have in other AGORA2 strains.

1. Glycochenodeoxycholate hydrolysis by bile salt hydrolase (EC 3.5.1.24)
   glycochenodeoxycholate + H2O -> chenodeoxycholate + Glycine + H+  (extracellular)
   Genes: 324831.13.53.peg

2. Glycocholate hydrolysis by bile salt hydrolase (EC 3.5.1.24)
   glycocholate + H2O -> Cholate + Glycine + H+  (extracellular)
   Genes: 324831.13.53.peg

3. Glycodeoxycholate hydrolysis by bile salt hydrolase (EC 3.5.1.24)
   Glycodeoxycholic Acid + H2O -> deoxycholic acid + Glycine + H+  (extracellular)

4. Glycolithocholate hydrolysis by bile salt hydrolase (EC 3.5.1.24)
   glycolithocholate + H2O -> lithocholate + Glycine  (extracellular)

5. Taurochenodeoxycholate hydrolysis by bile salt hydrolase (EC 3.5.1.24, EC 3.5.1.74)
   H2O + taurochenodeoxycholate -> chenodeoxycholate + H+ + Taurine  (extracellular)
   Genes: 324831.13.53.peg

6. Taurocholate hydrolysis by bile salt hydrolase (EC 3.5.1.24)
   H2O + taurocholate -> Cholate + H+ + Taurine  (extracellular)
   Genes: 324831.13.53.peg

7. Taurodeoxycholate hydrolysis by bile salt hydrolase (EC 3.5.1.24)
   H2O + Taurodeoxycholic acid -> deoxycholic acid + Taurine  (extracellular)

8. Taurolithocholate hydrolysis by bile salt hydrolase (EC 3.5.1.24)
   taurolithocholate + H2O -> lithocholate + Taurine  (extracellular)

Subsystem: Bile acid metabolism